Amino Acid Metabolism in an organism or community that the file does not name
Subsystem of SRR9205697.asm1 (Gibbons-Lab/2021_microbiome_course_data), a genome-scale metabolic model of an organism or community that the file does not name. It holds 30 reactions and 20 genes.
The model file names no subsystems; reactions are grouped by the subsystem or pathway that their identifiers have in BiGG, VMH, KEGG or MetaCyc, so a group may be only a fragment of its pathway.

reaction | equation | compartment | EC | gene rule | PMID
2ACLMM: 2-Acetolactate methylmutase | (S)-2-Acetolactate → 2-Oxo-3-hydroxyisovalerate | cytosol | - | k141_66_28 | -
KARA4: (R)-2,3-Dihydroxy-3-methylbutanoate:NADP+ oxidoreductase | (R)-2,3-Dihydroxy-3-methylbutanoate + NADP+ ⇌ 2-Oxo-3-hydroxyisovalerate + H+ + NADPH | cytosol | - | k141_66_28 | -
2MBALDH: 2 methylbutanal dehydrogenase acid forming | 2 methylbutyraldehyde + H2O + NAD+ ⇌ 2 methyl butanoic acid + 2 H+ + NADH | cytosol | - | - | -
ACLS_b: Acetolactate synthase | (S)-2-Acetolactate + Thiamine diphosphate ⇌ Hydroxy ethyl Thiamin diphosphate + Pyruvate | cytosol | 2.2.1.6 | k141_66_30 | -
ACSERHS: O3-Acetyl-L-serine acetate-lyase (adding hydrogen sulfide) | O-Acetyl-L-serine + Reduced thioredoxin + Thiosulfate → Acetate + L-Cysteine + Sulfite + Oxidized thioredoxin + H+ | cytosol | - | k141_6_103 | -
ALAD_L: L-alanine dehydrogenase | L-Alanine + H2O + NAD+ → H+ + NADH + Ammonium + Pyruvate | cytosol | 1.4.1.1 | k141_59_228 | -
ASAD_1: Aspartate-semialdehyde dehydrogenase | 4-Phospho-L-aspartate + NADPH + H+ ⇌ L-Aspartate 4-semialdehyde + NADP+ + Phosphate | cytosol | - | k141_18_421 | -
CSPMDDH: Carboxyspermidine dehydrogenase | L-Aspartate 4-semialdehyde + H+ + NADPH + Putrescine → Carboxyspermidine + H2O + NADP+ | cytosol | 1.5.1.43 | k141_29_8 | -
CSPMDDC: Carboxynorspermidine decarboxylase | Carboxyspermidine + H+ → CO2 + Spermidine | cytosol | 4.1.1.96 | k141_29_10 | -
CBPS_1: Carbamoyl-phosphate synthase (glutamine-hydrolysing) | 2 ATP + L-Glutamine + H2O + Bicarbonate → 2 ADP + Carbamoyl phosphate + L-Glutamate + 2 H+ + Phosphate | cytosol | - | k141_6_182 and k141_6_183 | -
CHORS_1: Chorismate synthase | 5-O-(1-Carboxyvinyl)-3-phosphoshikimate → Chorismate + Phosphate | cytosol | - | k141_5_17 | -
HCITS: Homocitrate synthase | Acetyl-CoA + 2-Oxoglutarate + H2O + 2 H+ → CoA + 2 Hydroxybutane 1 2 4 tricarboxylate C7H7O7 | cytosol | - | k141_66_38 | -
HSK_2: Homoserine kinase | ATP + L-Homoserine → ADP + O-Phospho-L-homoserine + H+ | cytosol | - | k141_66_32 | -
IPMD_1: 3-isopropylmalate dehydrogenase | 3-Carboxy-2-hydroxy-4-methylpentanoate + NAD+ → (2S)-2-isopropyl-3-oxosuccinate + H+ + NADH | cytosol | - | k141_66_34 | -
IPMD2: (2S)-2-isopropyl-3-oxosuccinate decarboxylation (spontaneous) | (2S)-2-isopropyl-3-oxosuccinate + H+ → 4-Methyl-2-oxopentanoate + CO2 | cytosol | - | - | -
LASP2OA: L-Aspartate 2-oxoglutarate aminotransferase | L-Arogenate + Oxaloacetate ⇌ L-Aspartate + Prephenate + H+ | cytosol | - | k141_51_30 | -
ARGSS2: Argininosuccinate synthase, reversible | L-Aspartate + ATP + L-Citrulline → AMP + N(omega)-(L-Arginino)succinate + Diphosphate + H+ | cytosol | - | k141_33_160 | -
LHISO: L-Histidinol NAD oxidoreductase | L-Histidinol + NAD+ → H+ + L-Histidinal + NADH | cytosol | - | k141_51_29 | -
LHIST: L-Histidinal NAD oxidoreductase | H2O + L-Histidinal + NAD+ → 2 H+ + L-Histidine + NADH | cytosol | - | k141_51_29 | -
ORNCD_2: Ornithine cyclodeaminase | Ornithine → Ammonium + L-Proline | cytosol | - | k141_33_151 | -
PRATPP_1: Phosphoribosyl-ATP pyrophosphatase | H2O + 1-(5-Phosphoribosyl)-ATP → Diphosphate + 1-(5-Phosphoribosyl)-AMP + H+ | cytosol | - | k141_51_35 | -
PTAILE: 2 oxobutanoyl coa phosphotransacetylation | 2-Methylbutanoyl-CoA + Phosphate → 2 methylbutanoyl p + CoA | cytosol | - | - | -
ACKILE: 2 methylbutanoyl p acyl kinase | 2 methylbutanoyl p + ADP → 2 methyl butanoic acid + ATP | cytosol | - | k141_5_61 | -
PTALEU: Isovaleryl coa phosphotransacetylation | Isovaleryl-CoA + Phosphate → CoA + Isovaleryl phosphate | cytosol | - | - | -
ACKLEU: Isovaleryl p acyl kinase | ADP + Isovaleryl phosphate → 3 methylbutanoic acid + ATP | cytosol | - | k141_5_61 | -
PTAVAL: Isobutyryl phosphotransacetylase | Isobutyryl-CoA + Phosphate → CoA + Isobutyryl phosphate | cytosol | - | - | -
ACKVAL: Isobutyryl p acyl kinase | ADP + Isobutyryl phosphate → 2 methylpropanoic acid + ATP | cytosol | - | k141_5_61 | -
2MPAt6: 2 methylpropanoic acid transport H symport | 2 methylpropanoic acid [cytosol] + H+ [cytosol] ⇌ 2 methylpropanoic acid [extracellular space] + H+ [extracellular space] | several | - | - | -
PTHRP: Phospho-threonine phosphatase | H2O + L-Threonine O-3-phosphate ⇌ Phosphate + L-Threonine | cytosol | - | - | -
SHKK_1: Shikimate kinase | ATP + Shikimate → ADP + Shikimate 5-phosphate + H+ | cytosol | - | k141_45_94 | -

Genes: k141_66_28, k141_5_61, k141_66_30, k141_6_103, k141_59_228, k141_33_160, k141_18_421, k141_6_182, k141_6_183, k141_5_17, k141_29_10, k141_29_8, k141_66_38, k141_66_32, k141_66_34, k141_51_30, k141_51_29, k141_33_151, k141_51_35, k141_45_94